Path2Models BMID000000141796: Reactions with no subsystem (part 3 of 5)
Organism: Desulfococcus oleovorans (strain DSM 6200 / Hxd3)
659 reactions and 417 genes.

- H(+) + NADPH + a 3-oxo-hexanoyl-[acp] <=> an (R)-3-hydroxyhexanoyl-[acp] + NADP(+) in the intracellular. MNXR23864_i (EC 1.1.1.100), encoded by MetaCyc_GHF3_2113_MONOMER.
- H2O + a trans hex-2-enoyl-[acp] <=> an (R)-3-hydroxyhexanoyl-[acp] in the intracellular. MNXR23865_i (EC 4.2.1.59), no gene assigned.
- H(+) + NADPH + 3-oxo-eicosatrienoyl-CoA <=> NADP(+) + 3-hydroxy-eicosatrienoyl-CoA in the intracellular. MNXR62733_i (EC 1.1.1.100), encoded by MetaCyc_GHF3_2113_MONOMER.
- H(+) + NADPH + an acetoacetyl-[acp] <=> NADP(+) + a (R)-3-hydroxybutanoyl-[acp] in the intracellular. MNXR23861_i (EC 1.1.1.100), encoded by MetaCyc_GHF3_2113_MONOMER.
- H2O + a crotonyl-[acp] <=> a (R)-3-hydroxybutanoyl-[acp] in the intracellular. MNXR20006_i (EC 4.2.1.59), no gene assigned.
- H(+) + a cis,cis-delta11,23-3-oxo-C42:2-[acp] + NADPH <=> a cis,cis-delta11,23-3-hydroxyC42:2-[acp] + NADP(+) in the intracellular. MNXR64075_i (EC 1.1.1.100), encoded by MetaCyc_GHF3_2113_MONOMER.
- H(+) + NADPH + a 3-oxo-dodecanoyl-[acp] <=> a (R)-3-hydroxydodecanoyl-[acp] + NADP(+) in the intracellular. MNXR23874_i (EC 1.1.1.100), encoded by MetaCyc_GHF3_2113_MONOMER.
- H2O + a trans dodec-2-enoyl-[acp] <=> a (R)-3-hydroxydodecanoyl-[acp] in the intracellular. MNXR23875_i (EC 4.2.1.59), no gene assigned.
- H(+) + a cis,cis-delta5,17-3-oxo-C36:2-[acp] + NADPH <=> a cis,cis-delta5,17-3-hydroxyC36:2[acp] + NADP(+) in the intracellular. MNXR64058_i (EC 1.1.1.100), encoded by MetaCyc_GHF3_2113_MONOMER.
- H(+) + a cis,cis-delta17,35-3-oxo-C54:2-[acp] + NADPH <=> a cis,cis-delta17,35-3-hydroxyC54:2-[acp] + NADP(+) in the intracellular. MNXR64025_i (EC 1.1.1.100), encoded by MetaCyc_GHF3_2113_MONOMER.
- H(+) + NADPH + a 3-oxo-decanoyl-[acp] <=> NADP(+) + an (R)-3-hydroxydecanoyl-[acp] in the intracellular. MNXR23871_i (EC 1.1.1.100), encoded by MetaCyc_GHF3_2113_MONOMER.
- H2O + a trans-Δ2-decenoyl-[acp] <=> an (R)-3-hydroxydecanoyl-[acp] in the intracellular. MNXR20342_i (EC 4.2.1.59), encoded by MetaCyc_GHF3_1700_MONOMER or MetaCyc_GHF3_2885_MONOMER.
- H(+) + a cis,cis-delta9,21-3-oxo-C40:2-[acp] + NADPH <=> a cis,cis-delta9,21-3-hydroxyC40:2-[acp] + NADP(+) in the intracellular. MNXR64037_i (EC 1.1.1.100), encoded by MetaCyc_GHF3_2113_MONOMER.
- H(+) + NADPH + a 3-oxo-octanoyl-[acp] <=> a (R)-3-hydroxyoctanoyl-[acp] + NADP(+) in the intracellular. MNXR23868_i (EC 1.1.1.100), encoded by MetaCyc_GHF3_2113_MONOMER.
- H2O + a trans oct-2-enoyl-[acp] <=> a (R)-3-hydroxyoctanoyl-[acp] in the intracellular. MNXR20007_i (EC 4.2.1.59), no gene assigned.
- H(+) + a cis,cis-delta13,31-3-oxo-C50:2-[acp] + NADPH <=> a cis,cis-delta13,31-3-hydroxy C50:2-[acp] + NADP(+) in the intracellular. MNXR64011_i (EC 1.1.1.100), encoded by MetaCyc_GHF3_2113_MONOMER.
- H(+) + a 3-oxo-cis-Δ5-dodecenoyl-[acp] + NADPH <=> a 3R-hydroxy cis Δ5-dodecenoyl-[acp] + NADP(+) in the intracellular. MNXR24130_i (EC 1.1.1.100), encoded by MetaCyc_GHF3_2113_MONOMER.
- a trans-Δ3-cis-Δ5-dodecenoyl-[acp] + H2O <=> a 3R-hydroxy cis Δ5-dodecenoyl-[acp] in the intracellular. MNXR24131_i (EC 4.2.1.59), no gene assigned.
- H(+) + a cis,cis-delta9,27-3-oxo-C46:2-[acp] + NADPH <=> a cis,cis-delta9,27-3-hydroxyC46:2-[acp] + NADP(+) in the intracellular. MNXR64073_i (EC 1.1.1.100), encoded by MetaCyc_GHF3_2113_MONOMER.
- H(+) + a cis,cis-delta15,27-3-oxo-C46:2-[acp] + NADPH <=> a cis,cis-delta15,27-3-hydroxyC46:2-[acp] + NADP(+) in the intracellular. MNXR64065_i (EC 1.1.1.100), encoded by MetaCyc_GHF3_2113_MONOMER.
- H(+) + a cis,cis-delta19,37-3-oxo-C56:2-[acp] + NADPH <=> a cis,cis-delta19,37-3-hydroxy-C56:2-[acp] + NADP(+) in the intracellular. MNXR64059_i (EC 1.1.1.100), encoded by MetaCyc_GHF3_2113_MONOMER.
- H(+) + a cis-delta15-3-oxo-C34:1-[acp] + NADPH <=> a cis-delta15-3-hydroxyC34:1-[acp] + NADP(+) in the intracellular. MNXR64051_i (EC 1.1.1.100), encoded by MetaCyc_GHF3_2113_MONOMER.
- H(+) + a cis-delta13-3-oxo-C32:1-[acp] + NADPH <=> a cis-delta13-3-hydroxyC32:1-[acp] + NADP(+) in the intracellular. MNXR64039_i (EC 1.1.1.100), encoded by MetaCyc_GHF3_2113_MONOMER.
- H(+) + a 3-oxo-petroslinoyl-[acp] + NADPH <=> a (R)-3-hydroxypetroselinoyl-[acp] + NADP(+) in the intracellular. MNXR23888_i (EC 1.1.1.100), encoded by MetaCyc_GHF3_2113_MONOMER.
- H(+) + NADPH + a 3-oxoacyl-[acp] <=> NADP(+) + a (3R)-3-hydroxyacyl-[acyl-carrier protein] in the intracellular. MNXR19616_i (EC 1.1.1.100), encoded by MetaCyc_GHF3_2113_MONOMER.
- H2O + a trans-2-enoyl-[acyl-carrier protein] <=> a (3R)-3-hydroxyacyl-[acyl-carrier protein] in the intracellular. MNXR19611_i (EC 4.2.1.59), no gene assigned.
- H(+) + a 3-oxo-glutaryl-[acp] methyl ester + NADPH <=> a 3R-hydroxyglutaryl-[acp] methyl ester + NADP(+) in the intracellular. MNXR21506_i (EC 1.1.1.100), no gene assigned.
- a 3R-hydroxyglutaryl-[acp] methyl ester <=> an enoylglutaryl-[acp] methyl ester + H2O in the intracellular. MNXR21507_i (EC 4.2.1.59), no gene assigned.
- H(+) + NADPH + 3-oxo-docosapentaenoyl-CoA <=> NADP(+) + 3-hydroxy-docosapentaenoyl-CoA in the intracellular. MNXR62989_i (EC 1.1.1.100), encoded by MetaCyc_GHF3_2113_MONOMER.
- H(+) + oxalatosuccinate(3-) + NADPH <=> D-threo-isocitrate(3-) + NADP(+) in the intracellular. MNXR5632_i (EC 1.1.1.-, 1.1.1.42), encoded by MetaCyc_GHF3_1934_MONOMER.
- H2O + cis-aconitate(3-) <=> D-threo-isocitrate(3-) in the intracellular. MNXR444_i (EC 4.2.1.3), no gene assigned.
- citrate <=> D-threo-isocitrate(3-) in the intracellular. RXN-14047, encoded by MetaCyc_GHF3_1024_MONOMER.
- D-threo-isocitrate(3-) + NADP(+) <=> CO(2) + 2-oxoglutarate + NADPH in the intracellular. MNXR3069_i (EC 1.1.1.42), encoded by MetaCyc_GHF3_1934_MONOMER.
- dTDP-4-amino-4,6-dideoxy-D-galactose + 2-oxoglutarate <=> dTDP-4-dehydro-6-deoxy-alpha-D-glucose + L-glutamate in the intracellular. dTDP-4-amino-4,6-dideoxy-D-galactose:2-oxoglutarate aminotransferase (EC 2.6.1.-, 2.6.1.59), encoded by MetaCyc_GHF3_2500_MONOMER. KEGG R04438.
- ATP + an N10-formyl-tetrahydrofolate + L-glutamate <=> ADP + an N10-formyl-tetrahydrofolate + phosphate in the intracellular. MNXR37110_i (EC 6.3.2.17), no gene assigned.
- ADP + an N10-formyl-tetrahydrofolate + phosphate <=> a tetrahydrofolate-glutamate + ATP + formate in the intracellular. MNXR22734_i (EC 6.3.4.3), encoded by MetaCyc_GHF3_3105_MONOMER.
- H2O + GTP <=> H(+) + formate + 7,8-dihydroneopterin 3'-triphosphate(4-) in the intracellular. GTP 7,8-8,9-dihydrolase (EC 3.5.4.16), encoded by MetaCyc_GHF3_2230_MONOMER. KEGG R00424.
- H2O + formyl-L-methionyl peptide <=> H(+) + formate + methionyl peptide in the intracellular. Formyl-L-methionyl peptide amidohydrolase (EC 3.5.1.88), encoded by MetaCyc_GHF3_2266_MONOMER. KEGG R05635.
- H(+) + N(2)-formyl-N(1)-(5-phospho-D-ribosyl)glycinamide(2-) + ADP + phosphate <=> ATP + formate + N(1)-(5-phospho-D-ribosyl)glycinamide(1-) in the intracellular. glycinamide ribonucleotide transformylase (EC 2.1.2.-), encoded by MetaCyc_GHF3_1668_MONOMER. KEGG R06974.
- a tetrahydrofolate-glutamate + ATP + L-glutamate <=> a tetrahydrofolate-glutamate + ADP + phosphate in the intracellular. MNXR37108_i (EC 6.3.2.17), no gene assigned.
- 5,10-methenyl-tetrahydropteroyl-[γ-Glu](n) + H2O <=> an N10-formyl-tetrahydrofolate in the intracellular. MNXR22733_i (EC 3.5.4.9), encoded by MetaCyc_GHF3_2062_MONOMER.
- a 5,10-methylene-tetrahydrofolate + ATP + L-glutamate <=> a 5,10-methylene-tetrahydrofolate + ADP + phosphate in the intracellular. MNXR37935_i (EC 6.3.2.17), no gene assigned.
- 2 H(+) + L-2-amino-3-oxobutanoate <=> ammonioacetone + CO(2) in the intracellular. R03758 (EC 1.1.1.103), no gene assigned. KEGG R03758.
- CO(2) + phosphoenolpyruvate + IDP <=> ITP(3-) + oxaloacetate in the intracellular. MNXR62608_i (EC 4.1.1.32), encoded by MetaCyc_GHF3_381_MONOMER.
- oxaloacetate + phosphate <=> bicarbonate + phosphoenolpyruvate in the intracellular. MNXR6776_i (EC 4.1.1.31), no gene assigned.
- 2 H(+) + carbamoyl phosphate(2-) + 2 ADP + phosphate <=> NH4(+) + 2 ATP + bicarbonate in the intracellular. R07641 (EC 6.3.4.16, 6.3.5.5), encoded by MetaCyc_GHF3_121_MONOMER or MetaCyc_GHF3_122_MONOMER or MetaCyc_GHF3_1469_MONOMER or MetaCyc_GHF3_2211_MONOMER. KEGG R07641.
- H(+) + 3-oxo-24-(isopropanoyl)-cholest-4,24-dien-26-oyl-CoA + ADP + phosphate <=> 3-oxo-24-ethyl-cholest-4,24-dien-26-oyl-CoA + ATP + bicarbonate in the intracellular. MNXR22361_i (EC 6.4.1.-), no gene assigned.
- 3-oxo-24-ethyl-cholest-4,24-dien-26-oyl-CoA + AH2 <=> 3-oxo-24-ethyl-cholest-4-en-26-oyl-CoA + an oxidized electron acceptor in the intracellular. MNXR62687_i (EC 1.3.99.-), no gene assigned.
- 2 H(+) + 3-oxo-24-ethyl-cholest-4-en-26-oate + CoA + ATP <=> 3-oxo-24-ethyl-cholest-4-en-26-oyl-CoA + diphosphate(3-) + AMP in the intracellular. MNXR22363_i (EC 6.2.1.-), no gene assigned.
- 2'-deoxyribonucleoside triphosphate + DNA <=> diphosphate(3-) + DNA in the intracellular. Deoxynucleoside triphosphate:DNA deoxynucleotidyltransferase (EC 2.7.7.31, 2.7.7.49, 2.7.7.7), encoded by MetaCyc_GHF3_1273_MONOMER or MetaCyc_GHF3_2610_MONOMER or MetaCyc_GHF3_95_MONOMER or MetaCyc_GHF3_232_MONOMER or MetaCyc_GHF3_240_MONOMER or MetaCyc_GHF3_241_MONOMER or MetaCyc_GHF3_265_MONOMER or MetaCyc_GHF3_550_MONOMER or MetaCyc_GHF3_1911_MONOMER or MetaCyc_GHF3_3254_MONOMER. KEGG R00379.
- H2O + DNA <=> a double stranded DNA with 5'-terminal phosphate in the intracellular. MNXR61646_i (EC 3.1.21.4, 3.1.21.5), encoded by MetaCyc_GHF3_3135_MONOMER.
- H2O + a RNA-DNA hybrid <=> DNA + a nucleoside monophosphate in the intracellular. MNXR61655_i (EC 3.1.26.4), encoded by MetaCyc_GHF3_2011_MONOMER or MetaCyc_GHF3_2337_MONOMER or MetaCyc_GHF3_2770_MONOMER.
- H2O + a nucleoside monophosphate <=> ribonucleoside + phosphate in the intracellular. 5'-ribonucleotide phosphohydrolase (EC 3.1.3.31, 3.1.3.5), encoded by MetaCyc_GHF3_1183_MONOMER. KEGG R07297.
- a nucleoside monophosphate <=> RNase II degradation substrate mRNA in the intracellular. MNXR36848_i (EC 3.1.13.1), encoded by MetaCyc_GHF3_99_MONOMER or MetaCyc_GHF3_2137_MONOMER or MetaCyc_GHF3_2474_MONOMER or MetaCyc_GHF3_454_MONOMER.
- a tRNA precursor with a 5' extension and a long 3' trailer <=> a tRNA precursor with a 5' extension and a short 3' extension + a nucleoside monophosphate in the intracellular. MNXR37998_i (EC 3.1.13.1), encoded by MetaCyc_GHF3_99_MONOMER or MetaCyc_GHF3_2137_MONOMER or MetaCyc_GHF3_2474_MONOMER or MetaCyc_GHF3_454_MONOMER.
- a polycistronic tRNA precursor <=> a tRNA precursor with a 5' extension and a short 3' extension + a polycistronic tRNA precursor in the intracellular. MNXR24313_i (EC 3.1.26.12), encoded by MetaCyc_GHF3_99_MONOMER or MetaCyc_GHF3_2137_MONOMER or MetaCyc_GHF3_2474_MONOMER.
- a tRNA precursor with a 5' extension and a short 3' extension <=> a single-stranded RNA + a tRNA precursor with a short 3' extension in the intracellular. MNXR19665_i (EC 3.1.26.5), encoded by MetaCyc_GHF3_99_MONOMER or MetaCyc_GHF3_101_MONOMER or MetaCyc_GHF3_2137_MONOMER or MetaCyc_GHF3_2474_MONOMER.
- RNase E mRNA processing substrate <=> RNase E processing product mRNA + a single-stranded RNA in the intracellular. MNXR24321_i (EC 3.1.26.12), encoded by MetaCyc_GHF3_99_MONOMER or MetaCyc_GHF3_2137_MONOMER or MetaCyc_GHF3_2474_MONOMER.
- RNase E degradation substrate mRNA <=> a single-stranded RNA in the intracellular. MNXR19661_i (EC 3.1.26.12), encoded by MetaCyc_GHF3_99_MONOMER or MetaCyc_GHF3_2137_MONOMER or MetaCyc_GHF3_2474_MONOMER.
- 5S rRNA + 2 a single-stranded RNA <=> 9S rRNA in the intracellular. MNXR24322_i (EC 3.1.26.12), encoded by MetaCyc_GHF3_99_MONOMER or MetaCyc_GHF3_2137_MONOMER or MetaCyc_GHF3_2474_MONOMER.
- a tRNA precursor with a 5' extension <=> a single-stranded RNA + an uncharged tRNA in the intracellular. MNXR24308_i (EC 3.1.26.5), encoded by MetaCyc_GHF3_99_MONOMER or MetaCyc_GHF3_2137_MONOMER or MetaCyc_GHF3_2474_MONOMER.
- RNase G degradation substrate mRNA <=> 2 a single-stranded RNA in the intracellular. MNXR24323_i (EC 3.1.26.12), encoded by MetaCyc_GHF3_99_MONOMER or MetaCyc_GHF3_2137_MONOMER or MetaCyc_GHF3_2474_MONOMER.
- RNase III mRNA processing substrate <=> RNase III processing product mRNA + 2 a single-stranded RNA in the intracellular. MNXR19663_i (EC 3.1.26.3), encoded by MetaCyc_GHF3_99_MONOMER or MetaCyc_GHF3_2137_MONOMER or MetaCyc_GHF3_2474_MONOMER or MetaCyc_GHF3_1314_MONOMER or MetaCyc_GHF3_1525_MONOMER or MetaCyc_GHF3_2498_MONOMER.
- a tRNA precursor with a short 3' extension <=> an uncharged tRNA + a nucleoside monophosphate in the intracellular. MNXR38002_i (EC 3.1.13.5), no gene assigned.
- ribonucleoside diphosphate + an uncharged tRNA <=> a tRNA precursor with a short 3' extension + phosphate in the intracellular. MNXR38000_i (EC 2.7.7.56), no gene assigned.
- a nucleoside monophosphate <=> mutated tRNA in the intracellular. MNXR38004_i (EC 3.1.13.1), encoded by MetaCyc_GHF3_454_MONOMER.
- a tRNA precursor with a 5' extension and a long 3' trailer <=> a tRNA precursor with a 5' extension + a nucleoside monophosphate in the intracellular. MNXR37944_i (EC 3.1.13.1), encoded by MetaCyc_GHF3_454_MONOMER.
- ribonucleoside diphosphate + a tRNA precursor with a 5' extension <=> a tRNA precursor with a 5' extension and a short 3' extension + phosphate in the intracellular. MNXR37999_i (EC 2.7.7.56), no gene assigned.
- a tRNA precursor with a 5' extension and a short 3' extension <=> a tRNA precursor with a 5' extension + a nucleoside monophosphate in the intracellular. MNXR38001_i (EC 3.1.13.5), no gene assigned.
- DNA <=> a nucleoside monophosphate in the intracellular. MNXR37948_i (EC 3.1.11.-), encoded by MetaCyc_GHF3_1273_MONOMER.
- H2O + single-stranded DNA <=> a single-stranded oligodeoxyribonucleotide + a nucleoside monophosphate in the intracellular. MNXR61637_i (EC 3.1.11.6), encoded by MetaCyc_GHF3_1687_MONOMER or MetaCyc_GHF3_1688_MONOMER.
- a polycistronic tRNA precursor <=> a polycistronic tRNA precursor + a tRNA precursor with a 5' extension and a long 3' trailer in the intracellular. MNXR24306_i (EC 3.1.26.12), encoded by MetaCyc_GHF3_99_MONOMER or MetaCyc_GHF3_2137_MONOMER or MetaCyc_GHF3_2474_MONOMER.
- DNA + NAD(+) + (deoxynucleotides)(m) <=> AMP + beta-nicotinamide D-ribonucleotide + (deoxynucleotides)(m) in the intracellular. MNXR61938_i (EC 6.5.1.2), encoded by MetaCyc_GHF3_1739_MONOMER.
- ATP + messenger RNA <=> diphosphate(3-) + messenger RNA in the intracellular. MNXR62071_i (EC 2.7.7.19), encoded by MetaCyc_GHF3_994_MONOMER.
- H(+) + 2 phosphate <=> diphosphate(3-) + H2O in the intracellular. diphosphate phosphohydrolase (EC 3.6.1.1), encoded by MetaCyc_GHF3_2864_MONOMER. KEGG R00004.
- diphosphate(3-) + RNA <=> RNA + ribonucleoside triphosphate in the intracellular. MNXR14612_i (EC 2.7.7.48, 2.7.7.6), encoded by MetaCyc_GHF3_723_MONOMER or MetaCyc_GHF3_724_MONOMER or MetaCyc_GHF3_754_MONOMER.
- RNA + ribonucleoside diphosphate <=> RNA + phosphate in the intracellular. MNXR17217_i (EC 2.7.7.56, 2.7.7.8), encoded by MetaCyc_GHF3_3074_MONOMER.
- RNA + H2O <=> a 3' phosphooligonucleotide + nucleoside 3'-phosphate in the intracellular. MNXR61660_i (EC 3.1.27.1, 3.1.27.5), encoded by MetaCyc_GHF3_99_MONOMER or MetaCyc_GHF3_2137_MONOMER or MetaCyc_GHF3_2474_MONOMER.
- H2O + ribonucleoside triphosphate <=> 2 H(+) + ribonucleoside diphosphate + phosphate in the intracellular. NTP phosphohydrolase (EC 3.6.1.15, 3.6.4.13), encoded by MetaCyc_GHF3_379_MONOMER. KEGG R02319.
- H(+) + ATP + ribonucleoside diphosphate <=> ribonucleoside triphosphate + ADP in the intracellular. ATP:nucleoside-diphosphate phosphotransferase (EC 2.7.4.6), encoded by MetaCyc_GHF3_2662_MONOMER. KEGG R00331.
- H(+) + 2-O-(alpha-D-glucopyranosyl)-3-O-phospho-D-glycerate + ribonucleoside diphosphate <=> 3-phospho-D-glycerate + an NDP-α-D-glucose in the intracellular. MNXR36657_i (EC 2.4.1.266), encoded by MetaCyc_GHF3_2904_MONOMER.
- H(+) + 2-O-(alpha-D-glucopyranosyl)-3-O-phospho-D-glycerate + UDP <=> 3-phospho-D-glycerate + UDP-D-glucose(2-) in the intracellular. MNXR58968_i (EC 2.4.1.-, 2.4.1.266), encoded by MetaCyc_GHF3_2904_MONOMER.
- H(+) + a 1,2-diacylglycerol-3-phosphate + CTP(3-) <=> diphosphate(3-) + a CDP-2,3,4-saturated-diacylglycerol in the intracellular. MNXR63932_i (EC 2.7.7.41), encoded by MetaCyc_GHF3_486_MONOMER.
- diphosphate(3-) + a uridylylated PII protein <=> a PII protein + UTP (3-) in the intracellular. MNXR24870_i (EC 2.7.7.59), encoded by MetaCyc_GHF3_577_MONOMER.
- H(+) + 2 H(+) + UMP(2-) + 2 phosphate <=> UTP (3-) + 2 H2O in the intracellular. MNXR14429_i (EC 3.1.3.2, 3.6.1.29, 3.6.1.5), no gene assigned.
- a biotinylated [BCCP monomer] + diphosphate(3-) + AMP <=> a [biotin-carboxyl-carrier protein monomer] + ATP + biotin in the intracellular. MNXR20176_i (EC 6.3.4.15), encoded by MetaCyc_GHF3_396_MONOMER.
- diphosphate(3-) + AMP + a 2,3,4-saturated fatty acyl CoA <=> CoA + ATP + a 2,3,4-saturated fatty acid in the intracellular. MNXR61858_i (EC 6.2.1.3), encoded by MetaCyc_GHF3_2594_MONOMER.
- 4-hydroxybenzoate + all-trans-Heptaprenyl diphosphate <=> diphosphate(3-) + 3-heptaprenyl-4-hydroxybenzoate in the intracellular. MNXR63715_i (EC 2.5.1.39), encoded by MetaCyc_GHF3_3258_MONOMER.
- H(+) + diphosphate(3-) + 3-decaprenyl-4-hydroxybenzoate <=> 4-hydroxybenzoate + all-trans-decaprenyl diphosphate in the intracellular. MNXR56197_i (EC 2.5.1.39), encoded by MetaCyc_GHF3_3258_MONOMER.
- 4-hydroxybenzoate + a polyisoprenyl diphosphate <=> diphosphate(3-) + a 4-hydroxy-3-polyprenylbenzoate in the intracellular. MNXR21421_i (EC 2.5.1.39), encoded by MetaCyc_GHF3_3258_MONOMER.
- 2 H(+) + 2-Methyl-4-amino-5-hydroxymethylpyrimidine diphosphate + (R,Z)- 2-(2-carboxy-4-methylthiazol-5(2H)-ylidene)ethyl phosphate <=> diphosphate(3-) + CO(2) + thiamine(1+) monophosphate(2-) in the intracellular. MNXR62641_i (EC 2.5.1.3), encoded by MetaCyc_GHF3_1790_MONOMER.
- H(+) + 3-methyl-2-oxobutanoate <=> CO(2) + isobutyraldehyde in the intracellular. MNXR22886_i (EC 4.1.1.72), encoded by MetaCyc_GHF3_2066_MONOMER.
- H(+) + NADH(2-) + isobutyraldehyde <=> isobutanol + NAD(+) in the intracellular. MNXR22890_i (EC 1.1.1.1), encoded by MetaCyc_GHF3_1344_MONOMER.
- H(+) + NADH(2-) + 3-methoxy-4-hydroxyphenylglycolaldehyde <=> 3-methoxy-4-hydroxyphenylglycol + NAD(+) in the intracellular. MNXR21100_i (EC 1.1.1.1), encoded by MetaCyc_GHF3_1344_MONOMER.
- H(+) + NADH(2-) + 3-methylthiopropanal <=> 3-methylthiopropanol + NAD(+) in the intracellular. MNXR22914_i (EC 1.1.1.1), encoded by MetaCyc_GHF3_1344_MONOMER.
- H(+) + NADH(2-) + ketone <=> a secondary alcohol + NAD(+) in the intracellular. Secondary_alcohol:NAD+ oxidoreductase (EC 1.1.1.1, 1.1.1.-), encoded by MetaCyc_GHF3_1344_MONOMER. KEGG R00624.
- phytol + NAD(+) <=> phytenal: C20H38O + NADH(2-) + H(+) in the intracellular. RXN66-478, encoded by MetaCyc_GHF3_1344_MONOMER.
- NADH(2-) + H2O <=> (6R)-6beta-hydroxy-1,4,5,6-tetrahydronicotinamide adenine dinucleotide in the intracellular. MNXR22349_i, no gene assigned.
- NADH(2-) + H2O <=> (6S)-6beta-hydroxy-1,4,5,6-tetrahydronicotinamide adenine dinucleotide in the intracellular. MNXR22348_i, no gene assigned.
- H(+) + NADH(2-) + 3-methylbutanal <=> isoamylol + NAD(+) in the intracellular. 3-Methylbutanol:NAD(P) oxidoreductase (EC 1.1.1.1, 1.1.1.265), encoded by MetaCyc_GHF3_1344_MONOMER. KEGG R05685.
- H(+) + NADH(2-) + 3-indoleglycolaldehyde <=> NAD(+) + indole-3-glycol in the intracellular. MNXR22689_i (EC 1.1.1.1), encoded by MetaCyc_GHF3_1344_MONOMER.
- H(+) + NADH(2-) + 2-methylbutanal <=> 2-methylbutan-1-ol + NAD(+) in the intracellular. MNXR22908_i (EC 1.1.1.1), encoded by MetaCyc_GHF3_1344_MONOMER.
- H(+) + NADH(2-) + (5-hydroxyindol-3-yl)acetaldehyde <=> NAD(+) + 5-hydroxytryptophol in the intracellular. MNXR21032_i (EC 1.1.1.1), encoded by MetaCyc_GHF3_1344_MONOMER.
- H(+) + NADH(2-) + 3-dehydrocholate <=> cholate + NAD(+) in the intracellular. MNXR21502_i (EC 1.1.1.-), no gene assigned.
- H(+) + 3alpha,7alpha-dihydroxy-12-oxo-5beta-cholanate + NADPH <=> cholate + NADP(+) in the intracellular. 3alpha,7alpha,12alpha-trihydroxy-5beta-cholanate:NADP+ 12-oxidoreductase (EC 1.1.1.176), no gene assigned. KEGG R02793.
- H(+) + NADH(2-) + 3alpha,12alpha-dihydroxy-7-oxo-5beta-cholanate <=> cholate + NAD(+) in the intracellular. 3alpha,7alpha,12alpha-Trihydroxy-5beta-cholanate:NAD+ 7-oxidoreductase (EC 1.1.1.159), encoded by MetaCyc_GHF3_2113_MONOMER. KEGG R02792.
- H(+) + NADH(2-) + a trans hexadecenoyl-[acp] <=> a palmitoyl-[acp] + NAD(+) in the intracellular. MNXR23954_i (EC 1.3.1.9), no gene assigned.
- H(+) + a palmitoyl-[acp] + malonyl-CoA <=> a 3-oxo-stearoyl-[acp] + CoA + CO(2) in the intracellular. MNXR63788_i (EC 2.3.1.41), encoded by MetaCyc_GHF3_1876_MONOMER.
- a palmitoyl-[acp] + a malonyl-[acp] <=> a 3-oxo-stearoyl-[acp] + CO(2) + holo-[acyl-carrier protein] in the intracellular. RXN3O-1803, no gene assigned.
- CO(2) + a 3-oxo-myristoyl-[acp] + holo-[acyl-carrier protein] <=> a dodecanoyl-[acp] + a malonyl-[acp] in the intracellular. MNXR37884_i (EC 2.3.1.41), no gene assigned.
- CO(2) + a 3-oxo-octanoyl-[acp] + holo-[acyl-carrier protein] <=> a malonyl-[acp] + a hexanoyl-[acp] in the intracellular. MNXR37881_i (EC 2.3.1.41), no gene assigned.
- CoA + CO(2) + a 3-oxo-behenoyl-[acp] <=> icosanoyl-CoA(4-) + a malonyl-[acp] in the intracellular. MNXR24531_i (EC 2.3.1.41), encoded by MetaCyc_GHF3_2034_MONOMER or MetaCyc_GHF3_1876_MONOMER.
- a cis-delta11-C30:1-[acp] + a malonyl-[acp] <=> a cis-delta13-3-oxo-C32:1-[acp] + CO(2) + holo-[acyl-carrier protein] in the intracellular. MNXR64034_i (EC 2.3.1.41), encoded by MetaCyc_GHF3_1876_MONOMER.
- H2O + a palmitoyl-[acp] <=> H(+) + palmitate + holo-[acyl-carrier protein] in the intracellular. MNXR37887_i (EC 3.1.2.14), no gene assigned.
- CO(2) + a 3-oxo-decanoyl-[acp] + holo-[acyl-carrier protein] <=> an octanoyl-[acp] + a malonyl-[acp] in the intracellular. MNXR37882_i (EC 2.3.1.41), no gene assigned.
- H(+) + an octanoyl-[acp] + malonyl-CoA <=> CoA + CO(2) + a 3-oxo-decanoyl-[acp] in the intracellular. MNXR63794_i (EC 2.3.1.41), encoded by MetaCyc_GHF3_1876_MONOMER.
- H(+) + a 2(R)-hydroperoxy fatty acid <=> CO(2) + H2O + fatty aldehyde in the intracellular. MNXR63219_i, no gene assigned.
- 2 H(+) + 2-Methyl-4-amino-5-hydroxymethylpyrimidine diphosphate + 2-(2-carboxy-4-methylthiazol-5-yl)ethyl phosphate <=> diphosphate(3-) + CO(2) + thiamine(1+) monophosphate(2-) in the intracellular. MNXR62640_i (EC 2.5.1.3), encoded by MetaCyc_GHF3_1790_MONOMER.
- H(+) + 2-carboxyl-cerotoyl-CoA <=> hexacosanoyl-CoA + CO(2) in the intracellular. MNXR64061_i (EC 6.4.1.3), encoded by MetaCyc_GHF3_1915_MONOMER or MetaCyc_GHF3_2212_MONOMER.
- H(+) + a hexanoyl-[acp] + malonyl-CoA <=> CoA + CO(2) + a 3-oxo-octanoyl-[acp] in the intracellular. MNXR63793_i (EC 2.3.1.41), encoded by MetaCyc_GHF3_1876_MONOMER.
- H(+) + a dodecanoyl-[acp] + malonyl-CoA <=> CoA + CO(2) + a 3-oxo-myristoyl-[acp] in the intracellular. MNXR63796_i (EC 2.3.1.41), encoded by MetaCyc_GHF3_1876_MONOMER.
- CO(2) + a 3-oxoacyl-[acp] + holo-[acyl-carrier protein] <=> a malonyl-[acp] + acyl-[acyl-carrier protein] in the intracellular. MNXR61508_i (EC 2.3.1.41), encoded by MetaCyc_GHF3_1876_MONOMER.
- a cis-delta13-C32:1-[acp] + a malonyl-[acp] <=> a cis-delta15-3-oxo-C34:1-[acp] + CO(2) + holo-[acyl-carrier protein] in the intracellular. MNXR64047_i (EC 2.3.1.41), encoded by MetaCyc_GHF3_1876_MONOMER.
- CO(2) + an acetoacetyl-[acp] + holo-[acyl-carrier protein] <=> acetyl-[acyl-carrier protein] + a malonyl-[acp] in the intracellular. MNXR47463_i (EC 2.3.1.41), encoded by MetaCyc_GHF3_2034_MONOMER.
- CO(2) + a 3-oxo-dodecanoyl-[acp] + holo-[acyl-carrier protein] <=> a decanoyl-[acp] + a malonyl-[acp] in the intracellular. MNXR37883_i (EC 2.3.1.41), no gene assigned.
- H(+) + NADH(2-) + a trans-Δ2-decenoyl-[acp] <=> a decanoyl-[acp] + NAD(+) in the intracellular. MNXR23951_i (EC 1.3.1.9), no gene assigned.
- H(+) + a decanoyl-[acp] + malonyl-CoA <=> CoA + CO(2) + a 3-oxo-dodecanoyl-[acp] in the intracellular. MNXR63795_i (EC 2.3.1.41), encoded by MetaCyc_GHF3_1876_MONOMER.
- H(+) + a butyryl-[acp] + malonyl-CoA <=> CoA + CO(2) + a 3-oxo-hexanoyl-[acp] in the intracellular. MNXR63792_i (EC 2.3.1.41), encoded by MetaCyc_GHF3_1876_MONOMER.
- CO(2) + a 3-oxo-hexanoyl-[acp] + holo-[acyl-carrier protein] <=> a butyryl-[acp] + a malonyl-[acp] in the intracellular. MNXR37880_i (EC 2.3.1.41), no gene assigned.
- H(+) + NADH(2-) + a crotonyl-[acp] <=> a butyryl-[acp] + NAD(+) in the intracellular. MNXR23948_i (EC 1.3.1.9), no gene assigned.
- H(+) + NADH(2-) + a trans dodec-2-enoyl-[acp] <=> a dodecanoyl-[acp] + NAD(+) in the intracellular. MNXR23952_i (EC 1.3.1.9), no gene assigned.
- H(+) + NADH(2-) + a trans oct-2-enoyl-[acp] <=> an octanoyl-[acp] + NAD(+) in the intracellular. MNXR23950_i (EC 1.3.1.9), no gene assigned.
- H(+) + NADH(2-) + a trans hex-2-enoyl-[acp] <=> a hexanoyl-[acp] + NAD(+) in the intracellular. MNXR23949_i (EC 1.3.1.9), no gene assigned.
- H(+) + NADH(2-) + a trans-octadec-2-enoyl-[acp] <=> a stearoyl-[acp] + NAD(+) in the intracellular. MNXR23934_i (EC 1.3.1.9), no gene assigned.
- H2O + a stearoyl-[acp] <=> H(+) + stearate + holo-[acyl-carrier protein] in the intracellular. MNXR63775_i (EC 3.1.2.14), no gene assigned.
- a cis-Δ3-decenoyl-[acp] + a malonyl-[acp] <=> a 3-oxo-cis-Δ5-dodecenoyl-[acp] + CO(2) + holo-[acyl-carrier protein] in the intracellular. MNXR37931_i, no gene assigned.
- a cis-delta19-C38:1-[acp] + a malonyl-[acp] <=> a cis-delta21-3-oxo-C40:1-[acp] + CO(2) + holo-[acyl-carrier protein] in the intracellular. MNXR64018_i (EC 2.3.1.41), no gene assigned.
- a cis-delta7-C26:1-[acp] + a malonyl-[acp] <=> a cis-delta9-3-oxo-C28:1-[acp] + CO(2) + holo-[acyl-carrier protein] in the intracellular. MNXR64033_i (EC 2.3.1.41), no gene assigned.
- a 3-oxo-cis-vaccenoyl-[acp] + CO(2) + holo-[acyl-carrier protein] <=> a palmitoleoyl-[acp] + a malonyl-[acp] in the intracellular. MNXR36778_i (EC 2.3.1.179), no gene assigned.
- intracellular S0 + holo-[acyl-carrier protein] <=> a perthiol + intracellular S0 in the intracellular. MNXR37479_i, no gene assigned.
- (S)-3-methyl-2-oxovalerate + an [apo BCAA dehydrogenase E2 protein] N6-lipoyl-L-lysine <=> [lipoamide acyltransferase] N6-S-[2-methylbutanoyl]dihydrolipoyl-L-lysine + CO(2) in the intracellular. MNXR20554_i (EC 1.2.4.4), no gene assigned.
- 2-methylbutanoyl-CoA + an [apo BCAA dehydrogenase E2 protein] N6-dihydrolipoyl-L-lysine <=> [lipoamide acyltransferase] N6-S-[2-methylbutanoyl]dihydrolipoyl-L-lysine + CoA in the intracellular. MNXR37192_i (EC 2.3.1.168), no gene assigned.
- CoA + (S)-3-methyl-2-oxovalerate + NAD(+) <=> NADH(2-) + CO(2) + 2-methylbutanoyl-CoA in the intracellular. (S)-3-methyl-2-oxopentanoate:NAD+ 2-oxidoreductase (CoA-methylbutanoylating) (EC 1.2.1.-, 1.2.1.25), encoded by MetaCyc_GHF3_1621_MONOMER. KEGG R03171.
- an oxidized electron-transfer flavoprotein + 2-methylbutanoyl-CoA <=> a reduced electron-transfer flavoprotein + 2-methylbut-2-enoyl-CoA in the intracellular. MNXR36760_i (EC 1.3.8.5), no gene assigned.